Pathway: Chlorocyclohexane and chlorobenzene degradation - Carnobacterium sp. PL17GRE32
KEGG pathway carn00361
Organism: Carnobacterium sp. PL17GRE32 (Prokaryotes > Bacteria > Bacilli > Carnobacterium)
The steps and any description are KEGG's general ones. This genome's genes are matched to them by orthology.
Class: Metabolism > Xenobiotics biodegradation and metabolism

## Reactions
* Chloroacetic acid => Glycolate. Chloroacetic acid + H2O <=> Glycolate + Hydrochloric acid (R05287, EC 3.8.1.2). Catalysed by 2-haloacid dehalogenase: FPV25_00845.
* 4-Chlorocatechol => 5-Chloro-2-hydroxymuconic semialdehyde. 4-Chlorocatechol + Oxygen <=> 5-Chloro-2-hydroxymuconic semialdehyde (R05406, EC 1.13.11.2). Catalysed by catechol 2,3-dioxygenase: FPV25_08680.
